One subsystem of 119856.8 (emmamglass/PATHGENN), a genome-scale metabolic model of Francisella tularensis subsp. tularensis: 5 reactions and 15 genes.
The model file names no subsystems; reactions are grouped by the subsystem or pathway that their identifiers have in BiGG, VMH, KEGG or MetaCyc, so a group may be only a fragment of its pathway.
Identifiers like ftd:AS84_46 are KEGG genes, often of other species, which seem to stand in for this genome's matching genes.

reaction | equation | compartment | EC | gene rule | PMID
Formyltetrahydrofolate Hydrolase | H2O + 10-Formyltetrahydrofolate <-> Formate + H+ + Tetrahydrofolate | cytosol | 3.5.1.10 | ftd:AS84_46 | -
Nad+ Oxidoreductase | NAD + Formate -> NADH + CO2 | cytosol | 1.17.1.9, 1.2.1.2 | plab:C6361_09095 or ftn:FTN_1719 | -
Aminomethyltransferase | Glycine + NAD + Tetrahydrofolate <-> NADH + CO2 + NH3 + 5-10-Methylenetetrahydrofolate | cytosol | 1.4.4.2, 1.8.1.4, 2.1.2.10 | bsed:DN745_17140 or ftd:AS84_179 or ftw:FTW_0609 or fty:CH70_1556 or ftd:AS84_1013 or ftd:AS84_176 or ftl:FTL_0478 or strs:SSAL8618_03795 | -
Phosphoglycolate Phosphatase, Glyoxysomal | 2-Phosphoglycolate + H2O -> Phosphate + Glycolate | cytosol | 3.1.3.18 | ftd:AS84_95 | -
(S)-2-Hydroxy-Acid Oxidase | O2 + Glycolate -> H2O2 + Glyoxalate | cytosol | 1.1.3.15 | ftq:RO31_0587 or nfn:NFRAN_1443 or ftc:DA46_2022 | -

Genes: bsed:DN745_17140, ftd:AS84_179, ftw:FTW_0609, fty:CH70_1556, ftd:AS84_1013, ftd:AS84_176, ftl:FTL_0478, strs:SSAL8618_03795, ftq:RO31_0587, nfn:NFRAN_1443, ftc:DA46_2022, ftd:AS84_46, ftd:AS84_95, plab:C6361_09095, ftn:FTN_1719

Subsystem: Glyoxylate and dicarboxylate metabolism